One subsystem of Genome-scale metabolic model for hepatocytes, iHepatocytes2322 (SysBioChalmers/EnzymeConstrained_humanModels), a genome-scale metabolic model of Homo sapiens: 38 reactions and 28 genes.

reaction | equation | compartment | EC | gene rule | PMID
HMR_3986 | 2 chitin-component_C8H13NO5 + H2O_H2O => chitobiose_C16H28N2O11 | compartment C_s | - | - | -
HMR_3988 | chitobiose_C16H28N2O11 + H2O_H2O => 2 N-acetylglucosamine_C8H15NO6 | compartment C_l | 3.2.1.52 | (HEXB) or (HEXA) | -
UDP-D-Glucuronate Carboxy-Lyase (UDP-D-Xylose-Forming) | UDP-glucuronate_C15H22N2O18P2 => CO2_CO2 + UDP-xylose_C14H22N2O16P2 | endoplasmic reticulum | 4.1.1.35 | UXS1 | -
HMR_4494 | ATP_C10H16N5O13P3 + glucosamine_C6H13NO5 => ADP_C10H15N5O10P2 + glucosamine-6-phosphate_C6H14NO8P | cytosol | 2.7.1.1 | (GCK) or (HKDC1) or (HK1) or (HK2) or (HK3) | -
HMR_4299 | glucosamine-6-phosphate_C6H14NO8P + H2O_H2O => fructose-6-phosphate_C6H13O9P + NH3_NH3 | cytosol | 3.5.99.6 | (GNPDA1) or (GNPDA2) | -
HMR_4300 | fructose-6-phosphate_C6H13O9P + glutamine_C5H10N2O3 => glucosamine-6-phosphate_C6H14NO8P + glutamate_C5H9NO4 | cytosol | 2.6.1.16 | (GFPT2) or (GFPT1) | -
HMR_4628 | acetyl-CoA_C23H38N7O17P3S + glucosamine-6-phosphate_C6H14NO8P => CoA_C21H36N7O16P3S + N-acetylglucosamine-6-phosphate_C8H16NO9P | cytosol | 2.3.1.4 | GNPNAT1 | -
HMR_4629 | H2O_H2O + N-acetylglucosamine-6-phosphate_C8H16NO9P => acetate_C2H4O2 + glucosamine-6-phosphate_C6H14NO8P | cytosol | 3.5.1.25 | AMDHD2 | -
HMR_4631 | N-acetylglucosamine-6-phosphate_C8H16NO9P => N-acetylglucosamine-1-phosphate_C8H16NO9P | cytosol | 5.4.2.3 | PGM3 | -
HMR_4158 | N-acetylglucosamine-1-phosphate_C8H16NO9P + UTP_C9H15N2O15P3 => PPi_H4O7P2 + UDP-N-acetylglucosamine_C17H27N3O17P2 | cytosol | 2.7.7.23 | (UAP1) or (UAP1L1) | -
HMR_4532 | CMP-neuNGc_C20H31N4O17P + PPi_H4O7P2 <=> CTP_C9H16N3O14P3 + neungc_C11H19NO10 | cytosol | 2.7.7.43 | CMAS | -
HMR_8377 | CTP_C9H16N3O14P3 + N-acetylneuraminate_C11H19NO9 => CMP-N-acetylneuraminate_C20H31N4O16P + PPi_H4O7P2 | cytosol | 2.7.7.43 | CMAS | -
HMR_4159 | UDP-N-acetyl-D-galactosamine_C17H27N3O17P2 <=> UDP-N-acetylglucosamine_C17H27N3O17P2 | cytosol | 5.1.3.7 | GALE | -
HMR_4526 | H2O_H2O + UDP-N-acetylglucosamine_C17H27N3O17P2 => N-acetyl-D-mannosamine_C8H15NO6 + UDP_C9H14N2O12P2 | cytosol | 5.1.3.14 | GNE | -
HMR_4527 | N-acetyl-D-mannosamine_C8H15NO6 <=> N-acetylglucosamine_C8H15NO6 | cytosol | 5.1.3.8 | RENBP | -
HMR_4524 | ATP_C10H16N5O13P3 + N-acetylglucosamine_C8H15NO6 => ADP_C10H15N5O10P2 + N-acetylglucosamine-6-phosphate_C8H16NO9P | cytosol | 2.7.1.59 | NAGK | -
HMR_4528 | ATP_C10H16N5O13P3 + N-acetyl-D-mannosamine_C8H15NO6 => ADP_C10H15N5O10P2 + N-acetylmannosamine-6-phosphate_C8H16NO9P | cytosol | 2.7.1.60 | GNE | -
HMR_4529 | H2O_H2O + N-acetylmannosamine-6-phosphate_C8H16NO9P + PEP_C3H5O6P => N-acetylneuraminate-9-phosphate_C11H20NO12P + Pi_H3PO4 | cytosol | 2.5.1.56, 2.5.1.57 | NANS | -
HMR_4530 | H2O_H2O + N-acetylneuraminate-9-phosphate_C11H20NO12P => N-acetylneuraminate_C11H19NO9 + Pi_H3PO4 | cytosol | 3.1.3.29 | NANP | -
HMR_4531 | H+_H + N-acetylneuraminate_C11H19NO9 + NADH_C21H29N7O14P2 + O2_O2 => H2O_H2O + NAD+_C21H28N7O14P2 + neungc_C11H19NO10 | cytosol | 1.14.18.2 | - | -
HMR_4533 | CMP-neuNGc_C20H31N4O17P + H2O_H2O + NAD+_C21H28N7O14P2 => CMP-N-acetylneuraminate_C20H31N4O16P + H+_H + NADH_C21H29N7O14P2 + O2_O2 | cytosol | 1.14.18.2 | - | -
HMR_8675 | dTDP-4-dehydro-6-deoxy-L-mannose_C16H24N2O15P2 + H+_H + NADPH_C21H30N7O17P3 => dTDP-6-deoxy-L-mannose_C16H26N2O15P2 + NADP+_C21H29N7O17P3 | cytosol | - | - | -
HMR_4534 | CMP-neuNGc_C20H31N4O17P + H2O_H2O + NADP+_C21H29N7O17P3 => CMP-N-acetylneuraminate_C20H31N4O16P + H+_H + NADPH_C21H30N7O17P3 + O2_O2 | cytosol | 1.14.18.2 | - | -
HMR_8371 | H2O_H2O + mannose-6-phosphate_C6H13O9P + PEP_C3H5O6P => 3-deoxy-D-glycero-D-galacto-2-nonulosonic acid-9-phosphate_C9H17O12P + Pi_H3PO4 | cytosol | - | NANS | -
HMR_8372 | 3-deoxy-D-glycero-D-galacto-2-nonulosonic acid-9-phosphate_C9H17O12P + H2O_H2O => 3-deoxy-D-glycero-D-galacto-2-nonulosonic acid_C9H16O9 + Pi_H3PO4 | cytosol | - | - | -
HMR_8375 | chitin-component_C8H13NO5 + H2O_H2O => N-acetylglucosamine_C8H15NO6 | cytosol | 3.2.1.14 | (MANSC1) or (CHIT1) or (CHIA) | -
HMR_8373 | N-acetyl-D-mannosamine_C8H15NO6 + pyruvate_C3H4O3 <=> N-acetylneuraminate_C11H19NO9 | cytosol | - | - | -
HMR_4525 | H2O_H2O + UDP-N-acetylglucosamine_C17H27N3O17P2 => N-acetyl-D-mannosamine_C8H15NO6 + UDP_C9H14N2O12P2 | endoplasmic reticulum | 5.1.3.14 | GNE | -
HMR_4536 | CMP-N-acetylneuraminate_C20H31N4O16P + PPi_H4O7P2 <=> CTP_C9H16N3O14P3 + N-acetylneuraminate_C11H19NO9 | nucleus | 2.7.7.43 | CMAS | -
HMR_7696 | dTTP_C10H17N2O14P3 + glucose-1-phosphate_C6H13O9P => dTDP-glucose_C16H26N2O16P2 + PPi_H4O7P2 | cytosol | - | - | -
HMR_7697 | dTDP-glucose_C16H26N2O16P2 => 4,6-dideoxy-4-oxo-dTDP-D-glucose_C16H24N2O15P2 + H2O_H2O | cytosol | 4.2.1.46 | TGDS | -
HMR_8674 | 4,6-dideoxy-4-oxo-dTDP-D-glucose_C16H24N2O15P2 => dTDP-4-dehydro-6-deoxy-L-mannose_C16H24N2O15P2 | cytosol | - | - | -
HMR_7698 | dTDP-galactose_C16H26N2O16P2 <=> dTDP-glucose_C16H26N2O16P2 | cytosol | 5.1.3.2 | GALE | -
HMR_8366 | ATP_C10H16N5O13P3 + N-acetylgalactosamine_C8H15NO6 => ADP_C10H15N5O10P2 + N-acetylgalactosamine-1-phosphate_C8H16NO9P | cytosol | - | - | -
HMR_8368 | N-acetylgalactosamine-1-phosphate_C8H16NO9P + UTP_C9H15N2O15P3 => PPi_H4O7P2 + UDP-N-acetyl-D-galactosamine_C17H27N3O17P2 | cytosol | - | - | -
HMR_8367 | ITP_C10H15N4O14P3 + N-acetylgalactosamine_C8H15NO6 => IDP_C10H14N4O11P2 + N-acetylgalactosamine-1-phosphate_C8H16NO9P | cytosol | - | - | -
HMR_8376 | chitin-component_C8H13NO5 + H2O_H2O => N-acetylglucosamine_C8H15NO6 | compartment C_s | 3.2.1.14 | CHIA | -
HMR_8672 | UDP-glucuronate_C15H22N2O18P2 => CO2_CO2 + UDP-xylose_C14H22N2O16P2 | Golgi apparatus | 4.1.1.35 | UXS1 | -

Subsystem: Amino sugar and nucleotide sugar metabolism